Protein export - Nitratiruptor sp. YY08-10
KEGG pathway nih03060
Organism: Nitratiruptor sp. YY08-10 (Prokaryotes > Bacteria > Campylobacterota > Nitratiruptor)
Derived from the reference map by orthology, which does not show that the pathway is active here.
Only part of this genome's gene assignments is listed here.
Class: Genetic Information Processing > Folding, sorting and degradation

The protein export is the active transport of proteins from the cytoplasm to the exterior of the cell, or to the periplasmic compartment in Gram-negative bacteria. The sec dependent pathway is the general protein export system that transports newly synthesized proteins into or across the cell membrane. The translocation channel is formed from a conserved trimeric membrane protein complex, called the Sec61/SecY complex. The twin-arginine translocation (Tat) pathway is another protein transport system that transports folded proteins in bacteria, archaea, and chloroplasts. Many Tat systems comprise three functionally different membrane proteins, TatA, TatB, and TatC, but TatA and TatE seem to have overlapping functions, with TatA having by far the more important role.

## Genes
NitYY0810_C0897: sec-independent protein translocase protein TatC [K03118]
NitYY0810_C1168: YidC/Oxa1 family membrane protein insertase [K03217]
